D-Glutamine and D-glutamate metabolism in Staphylococcus capitis
Subsystem of 29388.0 (lanl/friendlyNets), a genome-scale metabolic model of Staphylococcus capitis. It holds 3 reactions and 3 genes.
The model file names no subsystems; reactions are grouped by the subsystem or pathway that their identifiers have in BiGG, VMH, KEGG or MetaCyc, so a group may be only a fragment of its pathway.

1. UDP-N-acetylmuramate:L-alanine ligase (ADP-forming), EC 6.3.2.8
   UDP-MurNAc + ATP + L-Alanine → UDP-N-acetylmuramoyl-L-alanine + ADP + Phosphate + H+  (cytosol)
   Genes: WP_002434715.1

2. UDP-N-acetylmuramoyl-L-alanine:D-glutamate ligase(ADP-forming), EC 6.3.2.9
   ATP + D-Glutamate + UDP-N-acetylmuramoyl-L-alanine → ADP + Phosphate + H+ + UDP-N-acetylmuramoyl-L-alanyl-D-glutamate  (cytosol)
   Genes: WP_002453018.1

3. glutamate racemase, EC 5.1.1.3
   L-Glutamate ⇌ D-Glutamate  (cytosol)
   Genes: WP_267263392.1